Galactose metabolism in an organism or community that the file does not name
Subsystem of SRR9222396.asm1 (Gibbons-Lab/2021_microbiome_course_data), a genome-scale metabolic model of an organism or community that the file does not name. It holds 7 reactions and 7 genes.
The model file names no subsystems; reactions are grouped by the subsystem or pathway that their identifiers have in BiGG, VMH, KEGG or MetaCyc, so a group may be only a fragment of its pathway.

1. Galactose-6-phosphate isomerase (GAL6PI)
   D-Galactose 6-phosphate ⇌ D-Tagatose 6-phosphate  (cytosol)
   Genes: k141_219_18

2. CT6PT
   CTP + D-Tagatose 6-phosphate → CDP + H+ + D-Tagatose 1,6-biphosphate  (cytosol)
   Genes: k141_246_124 or k141_66_56

3. IT6PT
   ITP + D-Tagatose 6-phosphate → H+ + IDP + D-Tagatose 1,6-biphosphate  (cytosol)
   Genes: k141_155_54

4. UT6PT
   D-Tagatose 6-phosphate + UTP → H+ + D-Tagatose 1,6-biphosphate + UDP  (cytosol)
   Genes: k141_246_124 or k141_66_56

5. Aldose 1-epimerase (galactose) (GALM2), EC 5.1.3.3
   Beta D-Galactose → D-Galactose  (cytosol)
   Genes: k141_81_52

6. Galactose 1 phosphate uridylyltransferase (GALT), EC 2.7.7.10, 2.7.7.64
   Alpha-D-Galactose 1-phosphate + H+ + UTP ⇌ Diphosphate + UDPgalactose  (cytosol)
   Genes: k141_204_13

7. Raffinose galactohydrolase (RAFGH), EC 3.2.1.22
   H2O + Raffinose → D-Galactose + Sucrose  (cytosol)
   Genes: k141_107_16